1472761.0 (lanl/friendlyNets), a genome-scale metabolic model of Enorma massiliensis: subsystems with one or two reactions
The model file names no subsystems; reactions are grouped by the subsystem or pathway that their identifiers have in BiGG, VMH, KEGG or MetaCyc, so a group may be only a fragment of its pathway.

- S-Ribosylhomocysteine => Homocysteine + 4-5-dihydroxy-2-3-pentanedione in the cytosol. S-ribosylhomocysteine lyase (EC 4.4.1.21), encoded by WP_087186909.1.
Subsystem: S-adenosyl-L-methionine cycle I

- H2O + PPi => 2 Phosphate + H+ in the cytosol. diphosphate phosphohydrolase (EC 3.6.1.1), encoded by WP_019128839.1.
Subsystem: (aminomethyl)phosphonate degradation

- ATP + Acetate <=> Acetylphosphate + ADP in the cytosol. ATP:acetate phosphotransferase (EC 2.7.2.1, 2.7.2.15), encoded by WP_087186011.1.
- Phosphate + Acetyl-CoA <=> CoA + Acetylphosphate in the cytosol. acetyl-CoA:phosphate acetyltransferase (EC 2.3.1.8), encoded by WP_087186008.1.
Subsystem: Taurine and hypotaurine metabolism

- Acetaldehyde + NAD + CoA <=> NADH + Acetyl-CoA + H+ in the cytosol. acetaldehyde:NAD+ oxidoreductase (CoA-acetylating) (EC 1.2.1.10), encoded by WP_087185978.1 or WP_087185978.1.
- 2-Oxoglutarate + L-Phenylalanine <=> L-Glutamate + Phenylpyruvate in the cytosol. L-Phenylalanine:2-oxoglutarate aminotransferase (EC 2.6.1.1, 2.6.1.5, 2.6.1.57), encoded by WP_087186705.1 or WP_087186987.1 or WP_087186987.1 or WP_019128081.1.
Subsystem: Phenylalanine metabolism

- Estrone 3-sulfate + H2O <=> Sulfate + Estrone + H+ in the cytosol. Estrone 3-sulfate sulfohydrolase (EC 3.1.6.1, 3.1.6.2), encoded by WP_204206701.1 or WP_087185656.1.
Subsystem: Steroid hormone biosynthesis

- L-Aspartate4-semialdehyde + Pyruvate => Dihydrodipicolinate + 2 H2O + H+ in the cytosol. L-Aspartate-4-semialdehyde hydro-lyase (adding pyruvate and cyclizing) (EC 4.2.1.52), encoded by WP_204206755.1.
Subsystem: L-lysine biosynthesis I

- Riboflavin + ATP => FMN + ADP + H+ in the cytosol. ATP:riboflavin 5'-phosphotransferase (EC 2.7.1.26), encoded by WP_087185634.1.
- ATP + FMN => FAD + PPi in the cytosol. ATP:FMN adenylyltransferase (EC 2.7.7.2), encoded by WP_087185634.1.
Subsystem: Riboflavin metabolism

- 2-Deoxy-D-glucose 6-phosphate + H2O => 2-Deoxy-D-glucose + Phosphate + H+ in the cytosol. 2-Deoxy-D-glucose 6-phosphate phosphohydrolase (EC 3.1.3.68), encoded by WP_087186249.1.
Subsystem: 2-deoxy-D-glucose 6-phosphate degradation

- tRNA(Pro) + ATP + L-Proline => L-Prolyl-tRNA(Pro) + PPi + AMP + 2 H+ in the cytosol. L-Proline:tRNA(Pro) ligase (AMP-forming) (EC 6.1.1.15), encoded by WP_087185589.1.
Subsystem: Aminoacyl-tRNA biosynthesis

- Farnesyldiphosphate + Isopentenyldiphosphate => trans,trans,cis-Geranylgeranyl diphosphate + PPi + H+ in the cytosol. Farnesyl diphosphate:Isopentenyl diphosphate farnesyl cistransferase (EC 2.5.1.-), encoded by WP_087185584.1.
Subsystem: rubber biosynthesis

- Butanal + NADH + H+ <=> n-Butanol + NAD in the cytosol. rxn02527 (EC 1.1.1.-), encoded by WP_087186243.1.
- Acetoacetate + ATP + CoA => Acetoacetyl-CoA + PPi + AMP + H+ in the cytosol. Acetoacetate:CoA ligase (AMP-forming) (EC 6.2.1.16), encoded by WP_087185787.1.
Subsystem: Butanoate metabolism

- Phosphoenolpyruvate + Glycerone <=> Pyruvate + Glycerone-phosphate in the cytosol. Phosphoenolpyruvate:glycerone phosphotransferase (EC 2.7.1.121), encoded by WP_019128138.1.
Subsystem: glycerol degradation V

- H2O + Cys-Gly <=> Glycine + L-Cysteine in the cytosol. L-cysteinylglycine dipeptidase (EC 3.4.11.1, 3.4.11.2, 3.4.11.23), encoded by WP_019127911.1 or WP_087185552.1 or WP_087185882.1.
- L-Glutamate + Cys-Gly => H2O + GSH in the cytosol. glutathione gamma-glutamylaminopeptidase (EC 2.3.2.2, 3.4.19.13), no gene assigned.
Subsystem: Glutathione metabolism

- ADP [cytosol] + Phosphate [cytosol] + 4 H+ [extracellular space] <=> H2O [cytosol] + ATP [cytosol] + 3 H+ [cytosol]. F(1)-ATPase (EC 3.6.3.14, 7.1.2.2), encoded by WP_087186978.1 or WP_019127353.1 or WP_019127352.1 or (WP_035100468.1 and WP_019127347.1 and WP_087186977.1 and WP_019127346.1 and WP_019127349.1).
- ADP [cytosol] + Phosphate [cytosol] + 4 H+ [extracellular space] => H2O [cytosol] + ATP [cytosol] + 3 H+ [cytosol]. coupling factors (F0, F1 and CF1) (EC 3.6.3.14, 7.1.2.2), no gene assigned.
Subsystem: ATP biosynthesis

- L-Alanine <=> D-Alanine in the cytosol. alanine racemase (EC 5.1.1.1), encoded by WP_022349326.1.
- ATP + 2 D-Alanine => ADP + Phosphate + H+ + Ala-Ala in the cytosol. D-AlanineD-Alanine ligase (ADP-forming) (EC 6.3.2.4), encoded by WP_204206786.1 or WP_087186235.1.
Subsystem: D-Alanine metabolism

- D-Lactate + Ubiquinone-8 => Pyruvate + Ubiquinol-8 in the cytosol. D-lactate dehydrogenase (EC 1.1.-.-, 1.1.2.4, 1.1.5.-), encoded by WP_087186809.1.
Subsystem: superpathway of methylglyoxal degradation

- NADH + H+ + Ubiquinone-8 => NAD + Ubiquinol-8 in the cytosol. dihydronicotinamide adenine dinucleotide-coenzyme Q reductase (EC 1.6.5.2, 1.6.5.3, 1.6.5.9), encoded by WP_087186270.1.
- Fumarate + Ubiquinol-8 => Succinate + Ubiquinone-8 in the cytosol. fumarate reductase complex (i.e. FRD, involved in anaerobic respiration, repressed in aerobic respiration) (EC 1.3.5.1, 1.3.99.1), no gene assigned.
Subsystem: aerobic respiration I (cytochrome c)

- UDP-N-acetylglucosamine + Undecaprenylphosphate <=> Undecaprenyl diphospho N-acetyl-glucosamine + UMP in the cytosol. UDP-N-acetyl-D-glucosamine:undecaprenyl-phosphate N-acetyl-D-glucosamine phosphotransferase (EC 2.7.8.33), encoded by WP_087186089.1.
- dTDP-4-amino-4,6-dideoxy-D-galactose + 2-Oxoglutarate <=> L-Glutamate + dTDP-4-oxo-6-deoxy-D-glucose in the cytosol. dTDP-4-amino-4,6-dideoxy-D-galactose:2-oxoglutarate aminotransferase (EC 2.6.1.-, 2.6.1.33, 2.6.1.59), encoded by WP_087185713.1.
Subsystem: enterobacterial common antigen biosynthesis

- 2-Phosphoglycolate + H2O => Glycolate + Phosphate in the cytosol. 2-Phosphoglycolate phosphohydrolase (EC 3.1.3.18), encoded by WP_087186107.1 or WP_087186359.1.
Subsystem: Glyoxylate and dicarboxylate metabolism

- 4-Carboxymuconolactone + H+ => 3-oxoadipate-enol-lactone + CO2 in the cytosol. 4-Carboxymuconolactone carboxy-lyase (EC 4.1.1.44), encoded by WP_087186629.1 or WP_087186628.1.
Subsystem: Benzoate degradation

- ATP + CoA + ocdca => strcoa + PPi + AMP + H+ in the cytosol. acyl-coenzyme A ligase (EC 6.2.1.3), encoded by WP_087185787.1.
- ATP + CoA + Myristic acid => Myristoyl-CoA + PPi + AMP + H+ in the cytosol. acyl-coenzyme A ligase (EC 6.2.1.3), encoded by WP_087185787.1.
Subsystem: long-chain fatty acid activation

- 4-Nitrophenyl phosphate + H2O => PNP + Phosphate in the cytosol. 4-Nitrophenyl phosphate phosphohydrolase (EC 3.1.3.1, 3.1.3.2, 3.1.3.41), encoded by WP_087186103.1.
Subsystem: Aminobenzoate degradation

- UDP-N-acetylglucosamine + H+ + HMA => UDP-3-O-(beta-hydroxymyristoyl)-N-acetylglucosamine + ACP in the cytosol. (R)-3-Hydroxytetradecanoly-[acyl-carrier-protein]:UDP-N-acetyl-glucosamine 3-O-(3-hydroxytetradecanoyl)transferase (EC 2.3.1.129), encoded by WP_019128438.1.
Subsystem: Lipopolysaccharide biosynthesis

- Decanoate + ATP + ACP => PPi + AMP + H+ + Decanoyl-ACP in the cytosol. acyl-[acyl-carrier-protein] synthetase  (n-C10:0) (EC 6.2.1.20), encoded by WP_019128438.1.
Subsystem: 9-decynoate biosynthesis

- ATP + Sedoheptulose7-phosphate => ADP + H+ + Sedoheptulose 1,7-bisphosphate in the cytosol. ATP:Sedoheptulose 7-phosphate 1-phosphotransferase (EC 2.7.1.11), encoded by WP_019127620.1.
Subsystem: sedoheptulose bisphosphate bypass

- (2R,5Z)-4-methyl-5-[2-(phosphonatooxy)ethylidene]-2,5-dihydro-1,3-thiazole-2-carboxylate + 2 H+ + 4-Amino-2-methyl-5-diphosphomethylpyrimidine => CO2 + PPi + Thiamine phosphate in the cytosol. thiamin phosphate synthase (EC 2.5.1.3), encoded by WP_143349788.1.
Subsystem: thiamine diphosphate biosynthesis I (E. coli)

- Oxidized-flavodoxins + H2O + 1-Hydroxy-2-methyl-2-butenyl 4-diphosphate <=> Reduced-flavodoxins + 2 H+ + 2-C-methyl-D-erythritol2-4-cyclodiphosphate in the cytosol. rxn43581_c0 (EC 1.17.7.3), encoded by WP_087185588.1.
Subsystem: methylerythritol phosphate pathway I

- UDP-2-acetamido-2,6-dideoxy-beta-L-talose <=> UDP-2-acetamido-2,6-dideoxy-L-galactose(2-) in the cytosol. UDP-2-acetamido-2,6-dideoxy-beta-L-talose 2-epimerase (EC 5.1.3.28), encoded by WP_087185963.1.
Subsystem: UDP-N-acetyl-beta-L-fucosamine biosynthesis

- Phosphate + Maltotetraose => Glucose-1-phosphate + Amylotriose in the cytosol. maltodextrin phosphorylase (EC 2.4.1.1), encoded by WP_087185664.1 or WP_087185980.1.
Subsystem: glycogen degradation I

- Carbamate + 2 H+ => CO2 + NH3 in the cytosol. carbamate hydro-lyase (EC 3.5.1.110, 4.2.1.104), no gene assigned.
Subsystem: Nitrogen metabolism

- 2-Oxo-6-aminocaproate => delta1-Piperideine-2-carboxylate + H2O + H+ in the cytosol. 6-Amino-2-oxohexanoate cyclation, no gene assigned.
Subsystem: Lysine degradation

- 2-Amino-3-carboxymuconate semialdehyde => Quinolinate + H2O in the cytosol. rxn02989, no gene assigned.
Subsystem: Tryptophan metabolism

- H2O2 + 2-Oxo-6-aminocaproate => 5-Aminopentanoate + H2O + CO2 in the cytosol. RXN-8243, no gene assigned.
Subsystem: L-lysine degradation VII

- UDP-N-acetyl-D-mannosamine + Undecaprenyl diphospho N-acetyl-glucosamine => N-Acetyl-beta-D-mannosaminyl-1,4-N-acetyl-D- glucosaminyldiphosphoundecaprenol + UDP in the cytosol. UDP-N-acetyl-D-mannosamine:N-acetyl-beta-D-glucosaminyldiphosphoundecaprenol beta-1,4-N-acetylmannosaminyltransferase (EC 2.4.1.187), no gene assigned.
Subsystem: poly(ribitol phosphate) wall teichoic acid biosynthesis I (B. subtilis)

- Succinate + Acetoacetyl-CoA => Succinyl-CoA + Acetoacetate in the cytosol. succinyl-CoA:acetoacetate CoA-transferase (EC 2.8.3.5), no gene assigned.
Subsystem: Synthesis and degradation of ketone bodies

- L-Glutamine + ribose-5-phosphate + Glyceraldehyde3-phosphate => 3 H2O + Phosphate + Pyridoxal phosphate + L-Glutamate + H+ in the cytosol. pyridoxal 5'-phosphate synthase (glutamine hydrolyzing) (EC 4.3.3.6), no gene assigned.
Subsystem: pyridoxal 5'-phosphate biosynthesis II

- Pyruvate + L-Histidine => L-Alanine in the cytosol. rxn45106_c0 (EC 2.6.1.58), no gene assigned.
Subsystem: L-histidine degradation V

- Phosphate + Oxaloacetate => Phosphoenolpyruvate + H2CO3 in the cytosol. phosphate:oxaloacetate carboxy-lyase (phosphorylating) (EC 4.1.1.31), no gene assigned.
Subsystem: mixed acid fermentation

- Dehydroalanine => 2-iminiopropanoate in the cytosol. rxn41492_c0, no gene assigned.
- H2O + 2-iminiopropanoate => NH3 + Pyruvate in the cytosol. rxn44493_c0, no gene assigned.
Subsystem: L-methionine biosynthesis I

- L-Cysteine => H+ + H2S + Dehydroalanine in the cytosol. rxn47875_c0, no gene assigned.
Subsystem: L-cysteine degradation II

- S-Sulfanylglutathione + O2 => (2S)-2-azaniumyl-5-{[(2R)-1-[(carboxylatomethyl)amino]-1-oxo-3-(sulfinatosulfanyl)propan-2-yl]amino}-5-oxopentanoate + H+ in the cytosol. S-sulfanylglutathione:oxygen oxidoreductase, no gene assigned.
- H2O + (2S)-2-azaniumyl-5-{[(2R)-1-[(carboxylatomethyl)amino]-1-oxo-3-(sulfinatosulfanyl)propan-2-yl]amino}-5-oxopentanoate => GSH + Sulfite in the cytosol. rxn41401_c0, no gene assigned.
Subsystem: sulfide oxidation III (persulfide dioxygenase)

- GSH + S => S-Sulfanylglutathione in the cytosol. R08677 (EC 1.13.11.18), no gene assigned.
Subsystem: sulfur oxidation II (Fe+3-dependent)

- O2 + 2-Oxoglutarate + Ciliatine => 1-Hydroxy-2-aminoethylphosphonate + CO2 + Succinate in the cytosol. (2-aminoethyl)phosphonate,2-oxoglutarate:oxygen oxidoreductase (1-hydroxylating) (EC 1.14.11.46), no gene assigned.
- O2 + 1-Hydroxy-2-aminoethylphosphonate => Phosphate + Glycine + 2 H+ in the cytosol. 2-amino-1-hydroxyethylphosphonate:oxygen 1-oxidoreductase (glycine-forming) (EC 1.13.11.78), no gene assigned.
Subsystem: 2-aminoethylphosphonate degradation III